A KEGG organism pathway
Organism: Enterobacteriaceae endosymbiont of Macroplea mutica (Prokaryotes > Bacteria > Enterobacteria > unclassified Enterobacteriaceae)
The steps and any description are KEGG's general ones. This genome's genes are matched to them by orthology.
Only part of this genome's gene assignments is listed here.

Reactions
  Cys-Gly => Glycine + L-Cysteine. Cys-Gly + H2O <=> L-Cysteine + Glycine (R00899, EC 3.4.11.1). Catalysed by leucyl aminopeptidase: GJT87_00765.
  R-S-Cysteinylglycine => S-Substituted L-cysteine + Glycine. R-S-Cysteinylglycine + H2O <=> S-Substituted L-cysteine + Glycine (R04951, EC 3.4.11.1). Catalysed by leucyl aminopeptidase: GJT87_00765.

The pathway described above: Glutathione metabolism - Enterobacteriaceae endosymbiont of Macroplea mutica
KEGG pathway eem00480
Class: Metabolism > Metabolism of other amino acids
